One subsystem of AGORA2 Helicobacter pylori Lithuania75, a genome-scale metabolic model of Helicobacter pylori Lithuania75, version 2.01: 11 reactions and 10 genes.
Reactions are grouped by the subsystem they have in other AGORA2 strains.

1. acyl-carrier protein synthase, EC 2.7.8.7
   apoprotein + CoA -> acyl carrier protein + H+ + adenosine 3,5-bismonophosphate(4-)  (cytoplasm)
   Genes: HPLT_RS03945

2. 3-methyl-2-oxobutanoate hydroxymethyltransferase, EC 2.1.2.11
   3-methyl-2-oxobutanoate + H2O + 5,10-Methylenetetrahydrofolate -> 2-Dehydropantoate + 5,6,7,8-Tetrahydrofolate  (cytoplasm)
   Genes: 907237.3.403.peg

3. 2 dehydropantoate 2 reductase, EC 1.1.1.169
   2-Dehydropantoate + H+ + NADPH <-> NADP+ + (R)-Pantoate  (cytoplasm)
   Genes: WP_001207729.1 or HPLT_RS01660

4. pantothenate synthase, EC 6.3.2.1
   beta-alanine + ATP + (R)-Pantoate -> AMP + H+ + (R)-Pantothenate + Diphosphate  (cytoplasm)
   Genes: 907237.3.6.peg

5. Pantothenate Kinase, EC 2.7.1.33
   ATP + (R)-Pantothenate -> D-4-Phosphopantothenate + ADP + H+  (cytoplasm)
   Genes: 907237.3.877_9.peg

6. Phosphopantothenate-Cysteine Ligase, EC 6.3.2.-, 6.3.2.5
   D-4-Phosphopantothenate + ATP + L-cysteine -> N-((R)-4-Phosphopantothenoyl)-L-cysteine + AMP + H+ + Diphosphate  (cytoplasm)
   Genes: HPLT_RS04115

7. Phosphopantothenoylcysteine Decarboxylase, EC 4.1.1.36
   N-((R)-4-Phosphopantothenoyl)-L-cysteine + H+ -> CO2 + Pantetheine 4-phosphate  (cytoplasm)
   Genes: 907237.3.856.peg

8. Phosphopantetheine Adenylyltransferase (Ec 2.7.7.3)
   ATP + H+ + Pantetheine 4-phosphate -> Dephospho-CoA + Diphosphate  (cytoplasm)
   Genes: 907237.3.1469_15.peg

9. Dephospho Coenzyme A Kinase, EC 2.7.1.24
   ATP + Dephospho-CoA -> ADP + CoA + H+  (cytoplasm)
   Genes: 907237.3.846_12.peg

10. ATP:Pantothenate 4-Phosphotransferase, EC 2.7.1.33
   ATP + pantetheine <-> ADP + H+ + Pantetheine 4-phosphate  (cytoplasm)
   Genes: 907237.3.877_9.peg

11. (R)-4-Phosphopantothenate:L-Cysteine Ligase Ec:6.3.2.5
   D-4-Phosphopantothenate + CTP + L-cysteine -> N-((R)-4-Phosphopantothenoyl)-L-cysteine + CMP + H+ + Diphosphate  (cytoplasm)
   Genes: 907237.3.856.peg

Subsystem: CoA synthesis